A KEGG organism pathway
Organism: Alcanivorax sp. NBRC 101098 (Prokaryotes > Bacteria > other Gammaproteobacteria > Alcanivorax) (part 2 of 2)
Projected from a reference pathway through KEGG orthologs, so not all of it need apply to this organism.

Reaction sequence 10:
Step 3: 2-Dehydropantoate => (R)-Pantoate. (R)-Pantoate + NADP+ <=> 2-Dehydropantoate + NADPH + H+ (R02472, EC 1.1.1.169). Catalysed by 2-dehydropantoate 2-reductase: AS19_06460, AS19_10290.
Step 4: New starting compound: L-Aspartate => beta-Alanine. L-Aspartate <=> beta-Alanine + CO2 (R00489, EC 4.1.1.11). Catalysed by aspartate 1-decarboxylase: AS19_03460.
Step 5: (R)-Pantoate + beta-Alanine => Pantothenate. ATP + (R)-Pantoate + beta-Alanine <=> AMP + Diphosphate + Pantothenate (R02473, EC 6.3.2.1). Catalysed by pantoate--beta-alanine ligase: AS19_03470.

Reaction sequence 11:
Step 1: Pantothenate => D-4'-Phosphopantothenate. ATP + Pantothenate <=> ADP + D-4'-Phosphopantothenate (R03018, EC 2.7.1.33). Catalysed by type III pantothenate kinase: AS19_03820.
Step 2: D-4'-Phosphopantothenate => (R)-4'-Phosphopantothenoyl-L-cysteine. CTP + D-4'-Phosphopantothenate + L-Cysteine <=> CMP + Diphosphate + (R)-4'-Phosphopantothenoyl-L-cysteine (R04231, EC 6.3.2.5). Catalysed by phosphopantothenoylcysteine decarboxylase / phosphopantothenate---cysteine ligase: AS19_02200.
Step 3: (R)-4'-Phosphopantothenoyl-L-cysteine => Pantetheine 4'-phosphate. (R)-4'-Phosphopantothenoyl-L-cysteine <=> Pantetheine 4'-phosphate + CO2 (R03269, EC 4.1.1.36). Catalysed by phosphopantothenoylcysteine decarboxylase / phosphopantothenate---cysteine ligase: AS19_02200.
Step 4: Pantetheine 4'-phosphate => Dephospho-CoA. ATP + Pantetheine 4'-phosphate <=> Diphosphate + Dephospho-CoA (R03035, EC 2.7.7.3). Catalysed by pantetheine-phosphate adenylyltransferase: AS19_00830.
Step 5: Dephospho-CoA => CoA. ATP + Dephospho-CoA <=> ADP + CoA (R00130, EC 2.7.1.24). Catalysed by dephospho-CoA kinase: AS19_06280.

Reaction sequence 12:
Step 1: Pimeloyl-[acyl-carrier protein] => 8-Amino-7-oxononanoate. Pimeloyl-[acyl-carrier protein] + L-Alanine <=> 8-Amino-7-oxononanoate + Acyl-carrier protein + CO2 (R10124, EC 2.3.1.47). Catalysed by 8-amino-7-oxononanoate synthase: AS19_22740.
Step 2: New starting compound: Pimeloyl-CoA => 8-Amino-7-oxononanoate. Pimeloyl-CoA + L-Alanine <=> 8-Amino-7-oxononanoate + CoA + CO2 (R03210, EC 2.3.1.47). Catalysed by 8-amino-7-oxononanoate synthase: AS19_22740.
Step 3: 8-Amino-7-oxononanoate => 7,8-Diaminononanoate. S-Adenosyl-L-methionine + 8-Amino-7-oxononanoate <=> S-Adenosyl-4-methylthio-2-oxobutanoate + 7,8-Diaminononanoate (R03231, EC 2.6.1.62). Catalysed by adenosylmethionine---8-amino-7-oxononanoate aminotransferase: AS19_02650.
Step 4: 7,8-Diaminononanoate => Dethiobiotin. ATP + 7,8-Diaminononanoate + CO2 <=> ADP + Orthophosphate + Dethiobiotin (R03182, EC 6.3.3.3). Catalysed by dethiobiotin synthetase: AS19_22710.
Step 5: Dethiobiotin => Biotin. Dethiobiotin + Sulfur donor + 2 S-Adenosyl-L-methionine + 2 e- + 2 H+ <=> Biotin + 2 L-Methionine + 2 5'-Deoxyadenosine (R01078, EC 2.8.1.6). Catalysed by biotin synthase: AS19_22750.

Reaction sequence 13:
Step 1: GTP => (8S)-3',8-Cyclo-7,8-dihydroguanosine 5'-triphosphate. GTP + S-Adenosyl-L-methionine + Reduced acceptor <=> (8S)-3',8-Cyclo-7,8-dihydroguanosine 5'-triphosphate + 5'-Deoxyadenosine + L-Methionine + Acceptor (R09394, EC 4.1.99.22). Catalysed by GTP 3',8-cyclase: AS19_24250.
Step 2: (8S)-3',8-Cyclo-7,8-dihydroguanosine 5'-triphosphate => Precursor Z. (8S)-3',8-Cyclo-7,8-dihydroguanosine 5'-triphosphate + H2O <=> Precursor Z + Diphosphate (R11372, EC 4.6.1.17). Catalysed by cyclic pyranopterin monophosphate synthase: AS19_13490.
Step 3: Precursor Z => Molybdopterin. Precursor Z + 2 Thiocarboxy-[sulfur-carrier protein] <=> Molybdopterin + 2 Sulfur-carrier protein (R09395, EC 2.8.1.12). Catalysed by molybdopterin synthase catalytic subunit: AS19_13510.
Step 4: Molybdopterin => Adenylated molybdopterin. ATP + Molybdopterin <=> Diphosphate + Adenylated molybdopterin (R09726, EC 2.7.7.75). Catalysed by molybdopterin adenylyltransferase: AS19_24450.
Step 5: Adenylated molybdopterin => Molybdoenzyme molybdenum cofactor. Adenylated molybdopterin + Molybdate <=> Molybdoenzyme molybdenum cofactor + AMP + H2O (R09735, EC 2.10.1.1). Catalysed by molybdopterin molybdotransferase: AS19_24440.

Reaction sequence 14:
Step 1: IMP => N6-(1,2-Dicarboxyethyl)-AMP. GTP + IMP + L-Aspartate <=> GDP + Orthophosphate + N6-(1,2-Dicarboxyethyl)-AMP (R01135, EC 6.3.4.4). Catalysed by adenylosuccinate synthase: AS19_22510.
Step 2: N6-(1,2-Dicarboxyethyl)-AMP => AMP. N6-(1,2-Dicarboxyethyl)-AMP <=> Fumarate + AMP (R01083, EC 4.3.2.2). Catalysed by adenylosuccinate lyase: AS19_13450.
Step 3: AMP => ADP. ATP + AMP <=> 2 ADP (R00127, EC 2.7.4.3). Catalysed by adenylate kinase: AS19_08900.
Step 4: ADP => ATP. ATP + NDP <=> ADP + Nucleoside triphosphate (R00331, EC 2.7.4.6). Catalysed by nucleoside-diphosphate kinase: AS19_19280.

Reaction sequence 15:
Step 1: Octanoyl-[acp] => [Lipoyl-carrier protein E2]-N6-octanoyl-L-lysine. Octanoyl-[acp] + Lipoyl-carrier protein E2 <=> [Lipoyl-carrier protein E2]-N6-octanoyl-L-lysine + Acyl-carrier protein (R12427, EC 2.3.1.181). Catalysed by lipoyl(octanoyl) transferase: AS19_20270.
Step 2: [Lipoyl-carrier protein E2]-N6-octanoyl-L-lysine => Enzyme N6-(dihydrolipoyl)lysine. [Lipoyl-carrier protein E2]-N6-octanoyl-L-lysine + [Fe-S] cluster scaffold protein carrying a [4Fe-4S]2+ cluster + 2 S-Adenosyl-L-methionine + 2 Reduced [2Fe-2S] ferredoxin + 8 H+ <=> Enzyme N6-(dihydrolipoyl)lysine + [Fe-S] cluster scaffold protein + 2 Hydrogen sulfide + 4 Fe2+ + 2 L-Methionine + 2 5'-Deoxyadenosine + 2 Oxidized [2Fe-2S] ferredoxin (R12423, EC 2.8.1.8). Catalysed by lipoyl synthase: AS19_20280.
Step 3: From the substrate of step 1: Octanoyl-[acp] => [Glycine cleavage system H]-N6-octanoyl-L-lysine. Octanoyl-[acp] + Glycine cleavage system H <=> [Glycine cleavage system H]-N6-octanoyl-L-lysine + Acyl-carrier protein (R12428, EC 2.3.1.181). Catalysed by lipoyl(octanoyl) transferase: AS19_20270.
Step 4: [Glycine cleavage system H]-N6-octanoyl-L-lysine => Dihydrolipoylprotein. [Glycine cleavage system H]-N6-octanoyl-L-lysine + [Fe-S] cluster scaffold protein carrying a [4Fe-4S]2+ cluster + 2 S-Adenosyl-L-methionine + 2 Reduced [2Fe-2S] ferredoxin + 8 H+ <=> Dihydrolipoylprotein + [Fe-S] cluster scaffold protein + 2 Hydrogen sulfide + 4 Fe2+ + 2 L-Methionine + 2 5'-Deoxyadenosine + 2 Oxidized [2Fe-2S] ferredoxin (R12424, EC 2.8.1.8). Catalysed by lipoyl synthase: AS19_20280.

Reaction sequence 16:
Step 1: L-Glutamate => gamma-L-Glutamyl-L-cysteine. ATP + L-Glutamate + L-Cysteine <=> ADP + Orthophosphate + gamma-L-Glutamyl-L-cysteine (R00894, EC 6.3.2.2). Catalysed by glutamate---cysteine ligase: AS19_02720.
Step 2: gamma-L-Glutamyl-L-cysteine => Glutathione. ATP + gamma-L-Glutamyl-L-cysteine + Glycine <=> ADP + Orthophosphate + Glutathione (R00497, EC 6.3.2.3). Catalysed by glutathione synthase: AS19_01120.

Reaction sequence 17:
Step 1: L-Glutamine => Carbamoyl phosphate. 2 ATP + L-Glutamine + HCO3- + H2O <=> 2 ADP + Orthophosphate + L-Glutamate + Carbamoyl phosphate (R00575, EC 6.3.5.5). Catalysed by carbamoyl-phosphate synthase large subunit: AS19_03290; carbamoyl-phosphate synthase small subunit: AS19_03280.
Step 2: Carbamoyl phosphate => N-Carbamoyl-L-aspartate. Carbamoyl phosphate + L-Aspartate <=> Orthophosphate + N-Carbamoyl-L-aspartate (R01397, EC 2.1.3.2). Catalysed by aspartate carbamoyltransferase catalytic subunit: AS19_00360.
Step 3: N-Carbamoyl-L-aspartate => (S)-Dihydroorotate. (S)-Dihydroorotate + H2O <=> N-Carbamoyl-L-aspartate (R01993, EC 3.5.2.3). Catalysed by dihydroorotase: AS19_00350, AS19_17380, AS19_18490.
Step 4: (S)-Dihydroorotate => Orotate. (S)-Dihydroorotate + Quinone <=> Orotate + Hydroquinone (R01868, EC 1.3.5.2). Catalysed by dihydroorotate dehydrogenase: AS19_10680.
Step 5: Orotate + 5-Phospho-alpha-D-ribose 1-diphosphate => Orotidine 5'-phosphate. Orotidine 5'-phosphate + Diphosphate <=> Orotate + 5-Phospho-alpha-D-ribose 1-diphosphate (R01870, EC 2.4.2.10). Catalysed by orotate phosphoribosyltransferase: AS19_02140.
Step 6: Orotidine 5'-phosphate => UMP. Orotidine 5'-phosphate <=> UMP + CO2 (R00965, EC 4.1.1.23). Catalysed by orotidine-5'-phosphate decarboxylase: AS19_17960.

Reaction sequence 18 (genes listed for only part of it):
Step 1: D-Erythrose 4-phosphate <=> 4-Phospho-D-erythronate. Reaction R01825. No gene is listed for this step.
Step 2: 4-Phospho-D-erythronate <=> 2-Oxo-3-hydroxy-4-phosphobutanoate. 4-Phospho-D-erythronate + NAD+ <=> 2-Oxo-3-hydroxy-4-phosphobutanoate + NADH + H+ (R04210, EC 1.1.1.290). Catalysed by erythronate-4-phosphate dehydrogenase: AS19_12460.
Step 3: 2-Oxo-3-hydroxy-4-phosphobutanoate <=> O-Phospho-4-hydroxy-L-threonine. O-Phospho-4-hydroxy-L-threonine + 2-Oxoglutarate <=> 2-Oxo-3-hydroxy-4-phosphobutanoate + L-Glutamate (R05085, EC 2.6.1.52). Catalysed by phosphoserine aminotransferase: AS19_18050.
Step 4: O-Phospho-4-hydroxy-L-threonine => 2-Amino-3-oxo-4-phosphonooxybutyrate. O-Phospho-4-hydroxy-L-threonine + NAD+ <=> 2-Amino-3-oxo-4-phosphonooxybutyrate + NADH + H+ (R05681, EC 1.1.1.262). Catalysed by 4-hydroxythreonine-4-phosphate dehydrogenase: AS19_21110.
Step 5: 2-Amino-3-oxo-4-phosphonooxybutyrate => 3-Amino-2-oxopropyl phosphate. 2-Amino-3-oxo-4-phosphonooxybutyrate <=> 3-Amino-2-oxopropyl phosphate + CO2 (R07406, EC 1.1.1.262). Catalysed by 4-hydroxythreonine-4-phosphate dehydrogenase: AS19_21110.
Step 6: 3-Amino-2-oxopropyl phosphate => Pyridoxine phosphate. 3-Amino-2-oxopropyl phosphate + 1-Deoxy-D-xylulose 5-phosphate <=> Pyridoxine phosphate + Orthophosphate + 2 H2O (R05838, EC 2.6.99.2). Catalysed by pyridoxine 5-phosphate synthase: AS19_16830.
Step 7: Pyridoxine phosphate => Pyridoxal phosphate. Pyridoxine phosphate + Oxygen <=> Hydrogen peroxide + Pyridoxal phosphate (R00278, EC 1.4.3.5). Catalysed by pyridoxamine 5'-phosphate oxidase: AS19_03120.

Reaction sequence 19 (genes listed for only part of it):
Step 1: Sulfur-carrier protein => Adenylyl-[sulfur-carrier protein]. Reaction R07459. No gene is listed for this step.
Step 2: Adenylyl-[sulfur-carrier protein] => Thiocarboxy-[sulfur-carrier protein]. Reaction R07461. No gene is listed for this step.
Step 3: New starting compound: Glycine => Iminoglycine. Glycine + Oxygen <=> Iminoglycine + Hydrogen peroxide (R07463, EC 1.4.3.19). Catalysed by glycine oxidase: AS19_04850.
Step 4: 1-Deoxy-D-xylulose 5-phosphate + Iminoglycine + Thiocarboxy-[sulfur-carrier protein] => 2-[(2R,5Z)-2-Carboxy-4-methylthiazol-5(2H)-ylidene]ethyl phosphate. 1-Deoxy-D-xylulose 5-phosphate + Iminoglycine + Thiocarboxy-[sulfur-carrier protein] <=> 2-[(2R,5Z)-2-Carboxy-4-methylthiazol-5(2H)-ylidene]ethyl phosphate + Sulfur-carrier protein + 2 H2O (R10247, EC 2.8.1.10). Catalysed by thiazole synthase: AS19_26220.
Step 5: 2-[(2R,5Z)-2-Carboxy-4-methylthiazol-5(2H)-ylidene]ethyl phosphate => 2-(2-Carboxy-4-methylthiazol-5-yl)ethyl phosphate. Reaction R09977. No gene is listed for this step.
Step 6: New starting compound: Aminoimidazole ribotide => 4-Amino-2-methyl-5-(phosphooxymethyl)pyrimidine. Aminoimidazole ribotide + S-Adenosyl-L-methionine <=> 4-Amino-2-methyl-5-(phosphooxymethyl)pyrimidine + 5'-Deoxyadenosine + L-Methionine + Formate + CO (R03472, EC 4.1.99.17). Catalysed by phosphomethylpyrimidine synthase: AS19_25470.
Step 7: 4-Amino-2-methyl-5-(phosphooxymethyl)pyrimidine => 4-Amino-5-hydroxymethyl-2-methylpyrimidine diphosphate. ATP + 4-Amino-2-methyl-5-(phosphooxymethyl)pyrimidine <=> ADP + 4-Amino-5-hydroxymethyl-2-methylpyrimidine diphosphate (R04509, EC 2.7.4.7). Catalysed by hydroxymethylpyrimidine/phosphomethylpyrimidine kinase: AS19_03680.
Step 8: 4-Amino-5-hydroxymethyl-2-methylpyrimidine diphosphate + 2-(2-Carboxy-4-methylthiazol-5-yl)ethyl phosphate => Thiamin monophosphate. 4-Amino-5-hydroxymethyl-2-methylpyrimidine diphosphate + 2-(2-Carboxy-4-methylthiazol-5-yl)ethyl phosphate <=> Thiamin monophosphate + Diphosphate + CO2 (R10712, EC 2.5.1.3). Catalysed by thiamine-phosphate pyrophosphorylase: AS19_03670.
Step 9: Thiamin monophosphate => Thiamin diphosphate. ATP + Thiamin monophosphate <=> ADP + Thiamin diphosphate (R00617, EC 2.7.4.16). Catalysed by thiamine-monophosphate kinase: AS19_22230.

Reaction sequence 20 (genes listed for only part of it):
Step 1: Tetrahydrofolate => 5,10-Methylenetetrahydrofolate. 5,10-Methylenetetrahydrofolate + Glycine + H2O <=> Tetrahydrofolate + L-Serine (R00945, EC 2.1.2.1). Catalysed by glycine hydroxymethyltransferase: AS19_22300.
Step 2: 5,10-Methylenetetrahydrofolate <=> 5,10-Methenyltetrahydrofolate. 5,10-Methylenetetrahydrofolate + NADP+ <=> 5,10-Methenyltetrahydrofolate + NADPH (R01220, EC 1.5.1.5). Catalysed by methylenetetrahydrofolate dehydrogenase (NADP+) / methenyltetrahydrofolate cyclohydrolase: AS19_12800.
Step 3: 5,10-Methenyltetrahydrofolate <=> 10-Formyltetrahydrofolate. 5,10-Methenyltetrahydrofolate + H2O <=> 10-Formyltetrahydrofolate + H+ (R01655, EC 3.5.4.9). Catalysed by methylenetetrahydrofolate dehydrogenase (NADP+) / methenyltetrahydrofolate cyclohydrolase: AS19_12800.
Step 4: 10-Formyltetrahydrofolate => Tetrahydrofolate. Reaction R00943. No gene is listed for this step.

Further reactions:
* Cobyrinate => Cob(II)yrinate a,c diamide. Cobyrinate + 2 L-Glutamine + 2 ATP + 2 H2O <=> Cob(II)yrinate a,c diamide + 2 L-Glutamate + 2 ADP + 2 Orthophosphate (R05815, EC 6.3.5.11). Catalysed by cobyrinic acid a,c-diamide synthase: AS19_24300.
* Hydrogenobyrinate => Hydrogenobyrinate a,c diamide. Hydrogenobyrinate + 2 L-Glutamine + 2 ATP + 2 H2O <=> Hydrogenobyrinate a,c diamide + 2 Orthophosphate + 2 L-Glutamate + 2 ADP (R05224, EC 6.3.5.9). Catalysed by cobyrinic acid a,c-diamide synthase: AS19_24300.
* Demethylmenaquinol => Menaquinol. Demethylmenaquinol + S-Adenosyl-L-methionine <=> Menaquinol + S-Adenosyl-L-homocysteine (R09736, EC 2.1.1.163). Catalysed by demethylmenaquinone methyltransferase / 2-methoxy-6-polyprenyl-1,4-benzoquinol methylase: AS19_23020.
* Coproporphyrin III => Fe-coproporphyrin III. Fe-coproporphyrin III + 2 H+ <=> Coproporphyrin III + Fe2+ (R11329, EC 4.99.1.9). Catalysed by protoporphyrin/coproporphyrin ferrochelatase: AS19_03040.
* D-Glucose 1-phosphate => UDP-glucose. UTP + D-Glucose 1-phosphate <=> Diphosphate + UDP-glucose (R00289, EC 2.7.7.9). Catalysed by UTP--glucose-1-phosphate uridylyltransferase: AS19_09960.
* UDP-glucose => UDP-glucuronate. UDP-glucose + H2O + 2 NAD+ <=> UDP-glucuronate + 2 NADH + 2 H+ (R00286, EC 1.1.1.22). Catalysed by UDPglucose 6-dehydrogenase: AS19_09940, AS19_09970.
* D-Glucuronate => L-Gulonate. L-Gulonate + NADP+ <=> D-Glucuronate + NADPH + H+ (R01481, EC 1.1.1.2). Catalysed by alcohol dehydrogenase (NADP+): AS19_24740.
* (2R)-O-Phospho-3-sulfolactate => (2R)-3-Sulfolactate. (2R)-O-Phospho-3-sulfolactate + H2O <=> (2R)-3-Sulfolactate + Orthophosphate (R05789, EC 3.1.3.71). Catalysed by 2-phosphosulfolactate phosphatase: AS19_22770.
* 3-Aminopropanal => beta-Alanine. 3-Aminopropanal + NAD+ + H2O <=> beta-Alanine + NADH + H+ (R00904, EC 1.2.1.3). Catalysed by aldehyde dehydrogenase (NAD+): AS19_10240, AS19_27660.
* 8-Amino-7-(carboxyamino)nonanoate => Dethiobiotin. 8-Amino-7-(carboxyamino)nonanoate + ATP <=> Dethiobiotin + ADP + Orthophosphate (R12934, EC 6.3.3.3). Catalysed by dethiobiotin synthetase: AS19_22710.
* Chorismate => 4-Amino-4-deoxychorismate. Chorismate + L-Glutamine <=> 4-Amino-4-deoxychorismate + L-Glutamate (R01716, EC 2.6.1.85). Catalysed by para-aminobenzoate synthetase component I: AS19_14830.
* 4-Amino-4-deoxychorismate => 4-Aminobenzoate. 4-Amino-4-deoxychorismate <=> 4-Aminobenzoate + Pyruvate (R05553, EC 4.1.3.38). Catalysed by 4-amino-4-deoxychorismate lyase: AS19_11380.
* Phylloquinone => Phylloquinol. Phylloquinone + NADH + H+ <=> Phylloquinol + NAD+ (R03816, EC 1.6.5.2). Catalysed by NAD(P)H dehydrogenase (quinone): AS19_15970.
* Heme => Heme O. Heme + H2O + trans,trans-Farnesyl diphosphate <=> Heme O + Diphosphate (R07411, EC 2.5.1.141). Catalysed by heme o synthase: AS19_19690.
* Heme O => Heme A. Heme O + H2O + 2 Acceptor <=> Heme A + 2 Reduced acceptor (R07412, EC 1.17.99.9). Catalysed by heme a synthase: AS19_19680.
* GTP => 7,8-Dihydroneopterin 3'-triphosphate. GTP + H2O <=> 7,8-Dihydroneopterin 3'-triphosphate + Formate (R00424, EC 3.5.4.16). Catalysed by GTP cyclohydrolase IB: AS19_21970.
* 4-Methyl-5-(2-phosphooxyethyl)thiazole + 4-Amino-5-hydroxymethyl-2-methylpyrimidine diphosphate => Thiamin monophosphate. 4-Amino-5-hydroxymethyl-2-methylpyrimidine diphosphate + 4-Methyl-5-(2-phosphooxyethyl)thiazole <=> Diphosphate + Thiamin monophosphate (R03223, EC 2.5.1.3). Catalysed by thiamine-phosphate pyrophosphorylase: AS19_03670.
* Menaquinone => Menaquinol. Menaquinone + H+ + NADH <=> Menaquinol + NAD+ (R02964, EC 1.6.5.2). Catalysed by NAD(P)H dehydrogenase (quinone): AS19_15970.
* NAD+ => NADP+. ATP + NAD+ <=> ADP + NADP+ (R00104, EC 2.7.1.23). Catalysed by NAD+ kinase: AS19_10600.
* Dihydrofolate <=> Folate. Dihydrofolate + NAD+ <=> Folate + NADH + H+ (R02235, EC 1.5.1.3). Catalysed by dihydrofolate reductase: AS19_24060.
* Folate => Tetrahydrofolate. Tetrahydrofolate + 2 NAD+ <=> Folate + 2 NADH + 2 H+ (R00937, EC 1.5.1.3). Catalysed by dihydrofolate reductase: AS19_24060.
* Tetrahydrofolate <=> THF-L-glutamate. ATP + Tetrahydrofolate + L-Glutamate <=> ADP + Orthophosphate + THF-L-glutamate (R00942, EC 6.3.2.17). Catalysed by dihydrofolate synthase / folylpolyglutamate synthase: AS19_15070.
* Folate => Tetrahydrofolate. Tetrahydrofolate + 2 NADP+ <=> Folate + 2 NADPH + 2 H+ (R00940, EC 1.5.1.3). Catalysed by dihydrofolate reductase: AS19_24060.
* Dihydrofolate <=> Folate. Dihydrofolate + NADP+ <=> Folate + NADPH + H+ (R02236, EC 1.5.1.3). Catalysed by dihydrofolate reductase: AS19_24060.
* 4-Amino-5-hydroxymethyl-2-methylpyrimidine => 4-Amino-2-methyl-5-(phosphooxymethyl)pyrimidine. ATP + 4-Amino-5-hydroxymethyl-2-methylpyrimidine <=> ADP + 4-Amino-2-methyl-5-(phosphooxymethyl)pyrimidine (R03471, EC 2.7.1.49). Catalysed by hydroxymethylpyrimidine/phosphomethylpyrimidine kinase: AS19_03680.
* Enzyme N6-(dihydrolipoyl)lysine <=> Enzyme N6-(lipoyl)lysine. Enzyme N6-(dihydrolipoyl)lysine + NAD+ <=> Enzyme N6-(lipoyl)lysine + NADH + H+ (R07618, EC 1.8.1.4). Catalysed by dihydrolipoyl dehydrogenase: AS19_15450.
* L-Methionine => S-Adenosyl-L-methionine. Orthophosphate + Diphosphate + S-Adenosyl-L-methionine <=> ATP + L-Methionine + H2O (R00177, EC 2.5.1.6). Catalysed by S-adenosylmethionine synthetase: AS19_26770.
* Cob(I)alamin => Cobamide coenzyme. ATP + Cob(I)alamin <=> Triphosphate + Cobamide coenzyme (R01492, EC 2.5.1.17). Catalysed by cob(I)alamin adenosyltransferase: AS19_06440; cob(I)alamin adenosyltransferase: AS19_24290.
* Biopterin => Tetrahydrobiopterin. Tetrahydrobiopterin + 2 NADP+ <=> Biopterin + 2 NADPH + 2 H+ (R01812, EC 1.5.1.33). Catalysed by pteridine reductase: AS19_21170.
* L-Cysteine => [Enzyme]-S-sulfanylcysteine. [Enzyme]-cysteine + L-Cysteine <=> [Enzyme]-S-sulfanylcysteine + L-Alanine (R07460, EC 2.8.1.7). Catalysed by cysteine desulfurase: AS19_19370.
* Biopterin => 7,8-Dihydrobiopterin. 7,8-Dihydrobiopterin + NADP+ <=> Biopterin + NADPH + H+ (R12644, EC 1.5.1.33). Catalysed by pteridine reductase: AS19_21170.
* 7,8-Dihydrobiopterin => Tetrahydrobiopterin. Tetrahydrobiopterin + NADP+ <=> 7,8-Dihydrobiopterin + NADPH + H+ (R11765, EC 1.5.1.3, 1.5.1.33). Catalysed by dihydrofolate reductase: AS19_24060; pteridine reductase: AS19_21170.
* THF-polyglutamate <=> THF-polyglutamate. ATP + THF-polyglutamate(n) + L-Glutamate <=> ADP + Orthophosphate + THF-polyglutamate(n+1) (R04241, EC 6.3.2.17). Catalysed by dihydrofolate synthase / folylpolyglutamate synthase: AS19_15070.

This pathway is Biosynthesis of cofactors - Alcanivorax sp. NBRC 101098.
KEGG pathway aln01240

Modules complete in this genome:
* Riboflavin biosynthesis, plants and bacteria, GTP => riboflavin/FMN/FAD (M00125)
* Tetrahydrofolate biosynthesis, GTP => THF (M00126)
* Adenine ribonucleotide biosynthesis, IMP => ADP,ATP (M00049)
* Pyrimidine ribonucleotide biosynthesis, UMP => UDP/UTP,CDP/CTP (M00052)
* NAD biosynthesis, aspartate => quinolinate => NAD (M00115)
* Ubiquinone biosynthesis, prokaryotes, chorismate (+ polyprenyl-PP) => ubiquinol (M00117)
* Glutathione biosynthesis, glutamate => glutathione (M00118)
* Pantothenate biosynthesis, valine/L-aspartate => pantothenate (M00119)
* Coenzyme A biosynthesis, pantothenate => CoA (M00120)
* Heme biosynthesis, plants and bacteria, glutamate => heme (M00121)
* Cobalamin biosynthesis, cobyrinate a,c-diamide => cobalamin (M00122)
* Biotin biosynthesis, pimeloyl-ACP/CoA => biotin (M00123)
* Pimeloyl-ACP biosynthesis, BioC-BioH pathway, malonyl-ACP => pimeloyl-ACP (M00572)
* Siroheme biosynthesis, glutamyl-tRNA => siroheme (M00846)
* Lipoic acid biosynthesis, plants and bacteria, octanoyl-ACP => dihydrolipoyl-E2/H (M00881)
* Molybdenum cofactor biosynthesis, GTP => molybdenum cofactor (M00880)
